AGORA2 Streptococcus mutans TCI 70: Vitamin B2 metabolism
Organism: Streptococcus mutans TCI 70
6 reactions and 13 genes.

1. Ferroxidase (FERO), EC 1.16.3.1
   4 Fe2+ + 4 H+ + O2 → 4 Fe3+ + 2 H2O  (cytosol)
   Genes: K59_RS0102335

2. GTP diphosphokinase (GTPDPK), EC 2.7.6.5
   ATP + GTP → AMP + Guanosine 3-diphosphate 5-triphosphate + H+  (cytosol)
   Genes: K59_RS0108900 or (K59_RS0104580 or K59_RS0104025 or WP_019322720.1 or yjbM or WP_002268771.1)

3. 5-Nucleotidase (dTMP) (NTD5_a), EC 3.1.3.35, 3.1.3.5, 3.1.3.89
   H2O + NMN → phosphate + N-Ribosylnicotinamide  (cytosol)
   Genes: K59_RS0105315 or WP_032529020.1

4. Riboflavin Kinase (RBFK), EC 2.7.1.26
   ATP + Riboflavin → ADP + FMN + H+  (cytosol)
   Genes: K59_RS0105035 and K59_RS0105035

5. FMN Adenylyltransferase (FMNAT), EC 2.7.7.2
   ATP + FMN + H+ → FAD + Diphosphate  (cytosol)
   Genes: K59_RS0105035 and K59_RS0105035

6. FMN reductase (FMNRx), EC 1.5.1.29
   FMN + H+ + NADH → Reduced FMN + NAD+  (cytosol)
   Genes: WP_019320064.1 or I6L88_RS03975 or I6L88_RS09460